Terpenoid backbone biosynthesis in an organism or community that the file does not name
Subsystem of mbry_add_from_modelseed.xml_model (xinlia/BuildGEM), a genome-scale metabolic model of an organism or community that the file does not name. It holds 12 reactions.
The model file names no subsystems; reactions are grouped by the subsystem or pathway that their identifiers have in BiGG, VMH, KEGG or MetaCyc, so a group may be only a fragment of its pathway.

1. 1-Deoxy-D-xylulose-5-phosphate isomeroreductase (rxn03958_c0), EC 1.1.1.267
   2-C-methyl-D-erythritol4-phosphate + NADP => NADPH + H+ + 1-deoxy-D-xylulose5-phosphate  (cytosol)
   Rhea 13720; KEGG R05688; MetaNetX MNXR97830

2. CTP: 2-C-Methyl-D-erythritol 4-phosphate cytidylyltransferase (rxn03907_c0), EC 2.7.7.60
   CTP + 2-C-methyl-D-erythritol4-phosphate => 4--cytidine5-diphospho-2-C-methyl-D-erythritol + PPi  (cytosol)
   Rhea 13432; KEGG R05633; MetaNetX MNXR96807

3. ATP:4-(Cytidine 5'-diphospho)-2-C-methyl-D-erythritol 2-phosphotransferase (rxn03908_c0), EC 2.7.1.148
   ATP + 4--cytidine5-diphospho-2-C-methyl-D-erythritol => 2-phospho-4--cytidine5-diphospho-2-C-methyl-D-erythritol + ADP + H+  (cytosol)
   Rhea 18438, 18440; KEGG R05634; MetaNetX MNXR96558

4. 2-Phospho-4-(cytidine 5'-diphospho)-2-C-methyl-D-erythritol CMP-lyase (cyclizing) (rxn03910_c0), EC 4.6.1.12
   2-phospho-4--cytidine5-diphospho-2-C-methyl-D-erythritol => 2-C-methyl-D-erythritol2-4-cyclodiphosphate + CMP  (cytosol)
   Rhea 23867, 23865; KEGG R05637; MetaNetX MNXR101424

5. (E)-4-hydroxy-3-methylbut-2-en-1-yl-diphosphate:oxidized ferredoxinoxidoreductase (hydrating) (rxn14070_c0), EC 1.17.7.1
   2 H+ + 2-C-methyl-D-erythritol2-4-cyclodiphosphate + 2 Reducedferredoxin => 1-Hydroxy-2-methyl-2-butenyl 4-diphosphate + H2O + 2 Oxidizedferredoxin  (cytosol)
   Rhea 26122; KEGG R08689; MetaNetX MNXR112205

6. 1-hydroxy-2-methyl-2-(E)-butenyl 4-diphosphate reductase (dmpp) (rxn08352_c0), EC 1.17.1.2
   NADH + H+ + 1-Hydroxy-2-methyl-2-butenyl 4-diphosphate => DMAPP + H2O + NAD  (cytosol)
   Rhea 24827, 24828; KEGG R08210; MetaNetX MNXR97524, MNXR111778

7. Dimethylallyl-diphosphate:isopentenyl-diphosphate (rxn01213_c0), EC 2.5.1.1
   Isopentenyldiphosphate + DMAPP => Geranyldiphosphate + PPi + H+  (cytosol)
   Rhea 22411; KEGG R01658; MetaNetX MNXR97512

8. Geranyl-diphosphate:isopentenyl-diphosphate geranyltrans-transferase (rxn01466_c0), EC 2.5.1.10
   Isopentenyldiphosphate + Geranyldiphosphate => PPi + H+ + Farnesyldiphosphate  (cytosol)
   Rhea 19364; KEGG R02003; MetaNetX MNXR99634

9. (2E,6E)-farnesyl-diphosphate:isopentenyl-diphosphate farnesyltranstransferase (adding 5 isopentenyl units) (rxn09037_c0), EC 2.5.1.90
   5 Isopentenyldiphosphate + Farnesyldiphosphate => Farnesylfarnesylgeraniol + 5 PPi + 5 H+  (cytosol)
   Rhea 27801, 27799; KEGG R09248; MetaNetX MNXR102153

10. isopentenyl-diphosphate:NAD(P)+ oxidoreductase (rxn04113_c0), EC 1.17.1.2
   NADPH + H+ + 1-Hydroxy-2-methyl-2-butenyl 4-diphosphate => H2O + NADP + Isopentenyldiphosphate  (cytosol)
   Rhea 24491; KEGG R05884; MetaNetX MNXR109914, MNXR100810

11. (2E,6E)-farnesyl-diphosphate:isopentenyl-diphosphate cistransferase (adding 8 isopentenyl units) (rxn04308_c0), EC 2.5.1.31
   7 Isopentenyldiphosphate + trans,trans,cis-Geranylgeranyl diphosphate => 7 PPi + 7 H+ + Bactoprenyl diphosphate  (cytosol)
   Rhea 27554; KEGG R06447; MetaNetX MNXR110252, MNXR134649

12. CAAX protease (rxn16686_c0), EC 3.4.22.-, 3.4.24.84
   S-Farnesyl protein + H2O => Peptide + Protein C-terminal S-farnesyl-L-cysteine  (cytosol)
   KEGG R09845; MetaNetX MNXR113246